Lysine degradation in Frateuria aurantia DSM 6220
Subsystem of KBase model GCF_000242255.2, a genome-scale metabolic model of Frateuria aurantia DSM 6220. It holds 3 reactions and 2 genes.
The model file names no subsystems; reactions are grouped by the subsystem or pathway that their identifiers have in BiGG, VMH, KEGG or MetaCyc, so a group may be only a fragment of its pathway.

- 2-Oxo-6-aminocaproate → H2O + H+ + delta1-Piperideine-2-carboxylate in the cytosol. 6-Amino-2-oxohexanoate cyclation, no gene assigned. KEGG R04175.
- L-Lysine ⇌ L-beta-Lysine in the cytosol. L-Lysine 2,3-aminomutase (EC 5.4.3.2), encoded by FRAAU_RS08655. KEGG R00461.
- NADH + H+ + Crotonyl-CoA → NAD + Butyryl-CoA in the cytosol. Butanoyl-CoA:(acceptor) 2,3-oxidoreductase (EC 1.3.1.44, 1.3.8.1), encoded by FRAAU_RS13100. KEGG R01171.

Genes: FRAAU_RS08655, FRAAU_RS13100